AGORA2 Streptococcus pneumoniae GA41538: Squalene and cholesterol synthesis
Organism: Streptococcus pneumoniae GA41538
4 reactions and 4 genes.

reaction | equation | compartment | EC | gene rule | PMID
HMGCOAS: Hydroxymethylglutaryl CoA synthase | CoA + H+ + Hydroxymethylglutaryl-CoA <-> Acetoacetyl-CoA + Acetyl-CoA + H2O | cytosol | 2.3.3.10 | SPAR72_RS12215 | -
IPDDI: Isopentenyl-Diphosphate D-Isomerase | Isopentenyl diphosphate <-> Dimethylallyl diphosphate | cytosol | 5.3.3.2 | SPAR72_RS06110 | -
MEVK1c: Mevalonate Kinase (ATP) Cytosol | ATP + (R)-mevalonate -> (R)-5-phosphonatomevalonate(3-) + ADP + H+ | cytosol | - | SPAR72_RS06095 | -
PMEVKc: Phosphomevalonate Kinase, Cytosol | (R)-5-phosphonatomevalonate(3-) + ATP -> (R)-5-Diphosphomevalonate + ADP | cytosol | - | SPAR72_RS06105 | -

Genes: SPAR72_RS12215, SPAR72_RS06110, SPAR72_RS06095, SPAR72_RS06105